One subsystem of EMBL GEMs Staphylococcus saprophyticus subsp saprophyticus ATCC 15305, a genome-scale metabolic model of Staphylococcus saprophyticus subsp saprophyticus ATCC 15305: 3 reactions and 2 genes.
The model file names no subsystems; reactions are grouped by the subsystem or pathway that their identifiers have in BiGG, VMH, KEGG or MetaCyc, so a group may be only a fragment of its pathway.

- Adenosine 5'-phosphosulfate + Reduced thioredoxin -> AMP + 2 H+ + Sulfite + Oxidized thioredoxin in the cytosol. Adenosine 5'-phosphosulfate reductase; (EC 1.8.4.10), encoded by WP_002484343.1.
- Reduced FMN + O2 + Taurine -> Aminoacetaldehyde + FMN + H+ + H2O + Sulfite in the cytosol. FMNH2 dependent monooxygenase, encoded by WP_002482471.1.
- 3 H2O + 3 Nicotinamide adenine dinucleotide phosphate + Methanethiol <-> 4 H+ + Methanesulfonate + 3 Nicotinamide adenine dinucleotide phosphate - reduced in the cytosol. Metanesulfonate reductase  NADPH2 (EC 1.8.2.2), no gene assigned.

Genes: WP_002484343.1, WP_002482471.1

Subsystem: Sulfur metabolism